Fructose and mannose metabolism in an organism or community that the file does not name
Subsystem of ModelinRefCondition_3pg (SystemsBioinformatics/cbmpy), a genome-scale metabolic model of an organism or community that the file does not name. It holds 3 reactions.
The model file names no subsystems; reactions are grouped by the subsystem or pathway that their identifiers have in BiGG, VMH, KEGG or MetaCyc, so a group may be only a fragment of its pathway.

1. GDP-L-fucose synthase, EC 1.1.1.271
   H+ + NADPH + GDP-4-dehydro-6-deoxy-D-mannose → NADP+ + GDP-L-fucose  (cytosol)

2. D-Fructose 1-phosphate D-glyceraldehyde-3-phosphate-lyase, EC 4.1.2.13
   D-Fructose 1-phosphate ⇌ D-Glyceraldehyde + Dihydroxyacetone phosphate  (cytosol)

3. mannose-1-phosphate guanylyltransferase, EC 2.7.7.13
   H+ + GTP + D-Mannose 1-phosphate → Diphosphate + GDP-D-mannose  (cytosol)